# Lipopolysaccharide biosynthesis - Chlamydia trachomatis L1/224
KEGG pathway ctlx00540
Organism: Chlamydia trachomatis L1/224 (Prokaryotes > Bacteria > Chlamydiota > Chlamydia)
The steps and any description are KEGG's general ones. This genome's genes are matched to them by orthology.
Class: Metabolism > Glycan biosynthesis and metabolism

[KDO2-lipid A biosynthesis, Raetz pathway, LpxL-LpxM type (module M00060, partly present)]
(1) UDP-N-acetyl-alpha-D-glucosamine => UDP-3-O-(3-hydroxytetradecanoyl)-N-acetylglucosamine. (3R)-3-Hydroxytetradecanoyl-[acyl-carrier protein] + UDP-N-acetyl-alpha-D-glucosamine <=> Acyl-carrier protein + UDP-3-O-(3-hydroxytetradecanoyl)-N-acetylglucosamine (R04567, EC 2.3.1.129). Catalysed by UDP-N-acetylglucosamine acyltransferase: L1224_00558.
(2) UDP-3-O-(3-hydroxytetradecanoyl)-N-acetylglucosamine => UDP-3-O-(3-hydroxytetradecanoyl)-D-glucosamine. UDP-3-O-(3-hydroxytetradecanoyl)-N-acetylglucosamine + H2O <=> UDP-3-O-(3-hydroxytetradecanoyl)-D-glucosamine + Acetate (R04587, EC 3.5.1.108). Catalysed by UDP-3-O-[3-hydroxymyristoyl] N-acetylglucosamine deacetylase: L1224_00560.
(3) UDP-3-O-(3-hydroxytetradecanoyl)-D-glucosamine => UDP-2,3-bis(3-hydroxytetradecanoyl)glucosamine. UDP-3-O-(3-hydroxytetradecanoyl)-D-glucosamine + (3R)-3-Hydroxytetradecanoyl-[acyl-carrier protein] <=> UDP-2,3-bis(3-hydroxytetradecanoyl)glucosamine + Acyl-carrier protein (R04550, EC 2.3.1.191). Catalysed by UDP-3-O-[3-hydroxymyristoyl] glucosamine N-acyltransferase: L1224_00248.
(4) UDP-2,3-bis(3-hydroxytetradecanoyl)glucosamine => Lipid X. Reaction R04549. No gene is listed for this step.
(5) UDP-2,3-bis(3-hydroxytetradecanoyl)glucosamine + Lipid X => Lipid A disaccharide. UDP-2,3-bis(3-hydroxytetradecanoyl)glucosamine + Lipid X <=> UDP + Lipid A disaccharide (R04606, EC 2.4.1.182). Catalysed by lipid-A-disaccharide synthase: L1224_00426.
(6) Lipid A disaccharide => 2,3,2'3'-Tetrakis(3-hydroxytetradecanoyl)-D-glucosaminyl-1,6-beta-D-glucosamine 1,4'-bisphosphate. ATP + Lipid A disaccharide <=> ADP + 2,3,2'3'-Tetrakis(3-hydroxytetradecanoyl)-D-glucosaminyl-1,6-beta-D-glucosamine 1,4'-bisphosphate (R04657, EC 2.7.1.130). Catalysed by tetraacyldisaccharide 4'-kinase: L1224_00417.
(7) 2,3,2'3'-Tetrakis(3-hydroxytetradecanoyl)-D-glucosaminyl-1,6-beta-D-glucosamine 1,4'-bisphosphate => 3-Deoxy-D-manno-octulosonyl-lipid IV(A). 2,3,2'3'-Tetrakis(3-hydroxytetradecanoyl)-D-glucosaminyl-1,6-beta-D-glucosamine 1,4'-bisphosphate + CMP-3-deoxy-D-manno-octulosonate <=> 3-Deoxy-D-manno-octulosonyl-lipid IV(A) + CMP (R04658, EC 2.4.99.12). Catalysed by 3-deoxy-D-manno-octulosonic-acid transferase: L1224_00211.
(8) 3-Deoxy-D-manno-octulosonyl-lipid IV(A) => KDO2-lipid IVA. 3-Deoxy-D-manno-octulosonyl-lipid IV(A) + CMP-3-deoxy-D-manno-octulosonate <=> KDO2-lipid IVA + CMP (R05074, EC 2.4.99.13). Catalysed by 3-deoxy-D-manno-octulosonic-acid transferase: L1224_00211.
(9) KDO2-lipid IVA => Lauroyl-KDO2-lipid IV(A). Dodecanoyl-[acyl-carrier protein] + KDO2-lipid IVA <=> Lauroyl-KDO2-lipid IV(A) + Acyl-carrier protein (R05146, EC 2.3.1.241). Catalysed by Kdo2-lipid IVA lauroyltransferase/acyltransferase: L1224_00011.
(10) Lauroyl-KDO2-lipid IV(A) => KDO2-lipid A. Reaction R05075. No gene is listed for this step.

[Further reactions]
- Octadecanoyl-[acyl-carrier protein] + H. pylori KDO2-lipid IVA <=> Stearoyl-KDO2-lipid IVA + Acyl-carrier protein (R12193, EC 2.3.1.-). Catalysed by Kdo2-lipid IVA lauroyltransferase/acyltransferase: L1224_00011.
- 3-Deoxy-D-manno-octulosonyl-lipid IV(A) + CMP-3-deoxy-D-manno-octulosonate <=> Di[3-deoxy-D-manno-octulosonyl]-lipid IV(A) + CMP (R06285, EC 2.4.99.13). Catalysed by 3-deoxy-D-manno-octulosonic-acid transferase: L1224_00211.
